1122984.13 (emmamglass/PATHGENN): Glycine, serine and threonine metabolism
Organism: Prevotella intermedia ATCC 25611 = DSM 20706
15 reactions and 19 genes.
The model file names no subsystems; reactions are grouped by the subsystem or pathway that their identifiers have in BiGG, VMH, KEGG or MetaCyc, so a group may be only a fragment of its pathway.
The model names genes by KEGG entries, such as spib:G8759_17270. These are probably homologs, not this organism's own genes.

reaction | equation | compartment | EC | gene rule | PMID
rxn33043_c: L-Threonine:NAD+ oxidoreductase | L-Threonine + NAD ⇌ L-2-Amino-acetoacetate + NADH + H+ | cytosol | 1.1.1.103 | spib:G8759_17270 | -
rxn35211_c: Acetyl-Coa:Glycine C-Acetyltransferase | Acetyl-CoA + Glycine ⇌ CoA + L-2-Amino-acetoacetate | cytosol | 2.3.1.29 | pmz:HMPREF0659_A7065 or pit:PIN17_A0742 | -
rxn16641_c: R09800 | Ectoine + H2O ⇌ (2S)-2-acetamido-4-aminobutanoate | cytosol | 3.5.4.44 | pci:PCH70_18590 or rei:IE4771_PB00253 | -
rxn27724_c: Aspartate Kinase | ATP + L-Aspartate ⇌ 4-Phospho-L-aspartate + ADP | cytosol | 2.7.2.4 | pit:PIN17_A1497 | -
rxn33374_c: Aspartate-Semialdehyde Dehydrogenase | NADPH + H+ + 4-Phospho-L-aspartate ⇌ L-Aspartate4-semialdehyde + NADP + Phosphate | cytosol | 1.2.1.11 | pit:PIN17_A2024 or kci:CKCE_0405 | -
rxn27943_c: D-Glycerate Dehydrogenase | Glycerate + NAD ⇌ Hydroxypyruvate + NADH + H+ | cytosol | 1.1.1.26, 1.1.1.29, 1.1.1.81 | pit:PIN17_A1380 | -
rxn30983_c: L-O-Phosphoserine phosphohydrolase | phosphoserine + H2O → Phosphate + L-Serine | cytosol | 3.1.3.3 | pit:PIN17_A1771 | -
rxn38130_c: 5,10-Methylenetetrahydrofolate:glycine hydroxymethyltransferase | L-Serine + Tetrahydrofolate ⇌ H2O + Glycine + 5-10-Methylenetetrahydrofolate | cytosol | 2.1.2.1 | pit:PIN17_0073 | -
rxn30384_c: Glycine-Cleavage Complex (Lipoylprotein), Mitochondrial | Glycine + H+ + Lipoylprotein ⇌ CO2 + S-Aminomethyldihydrolipoylprotein | cytosol | 1.4.4.2 | pit:PIN17_A1429 or pit:PIN17_A1428 | -
rxn06600_c: S-Aminomethyldihydrolipoylprotein:(6S)-Tetrahydrofolate Aminomethyltransferase (Ammonia-Forming) | Tetrahydrofolate + S-Aminomethyldihydrolipoylprotein ⇌ 5-10-Methylenetetrahydrofolate + Dihydrolipolprotein + NH3 | cytosol | 2.1.2.10 | pit:PIN17_A1426 | -
rxn30386_c: dihydrolipoylprotein:NAD+ oxidoreductase | NAD + Dihydrolipolprotein ⇌ Lipoylprotein + NADH + H+ | cytosol | 1.8.1.4 | pit:PIN17_A1430 | -
rxn06044_c: Cdp-Diacylglycerol:L-Serine 3-Phosphatidyltransferase | L-Serine + CDP-diacylglycerol ⇌ ps_BS + CMP + H+ | cytosol | 2.7.8.8 | pit:PIN17_A1939 | -
rxn32961_c: L-Serine Ammonia-Lyase | L-Serine → NH3 + Pyruvate | cytosol | 4.2.1.13, 4.3.1.17, 4.3.1.19 | pit:PIN17_0351 | -
rxn31801_c: Phosphoglycerate Dehydrogenase | NAD + 3-Phosphoglycerate ⇌ 3-Phosphonooxypyruvate + NADH + H+ | cytosol | 1.1.1.95 | pit:PIN17_A1251 | -
rxn20630_c: 3Php Transaminase | 2-Oxoglutarate + phosphoserine ⇌ L-Glutamate + 3-Phosphonooxypyruvate | cytosol | 2.6.1.52 | pit:PIN17_A1252 | -

Genes: pit:PIN17_A1426, pit:PIN17_A1430, spib:G8759_17270, pci:PCH70_18590, rei:IE4771_PB00253, pit:PIN17_0073, pit:PIN17_A1497, pit:PIN17_A1380, pit:PIN17_A1939, pit:PIN17_A1771, pit:PIN17_A1429, pit:PIN17_A1428, pit:PIN17_A1251, pit:PIN17_A2024, kci:CKCE_0405, pit:PIN17_A1252, pmz:HMPREF0659_A7065, pit:PIN17_A0742, pit:PIN17_0351